# Cationic antimicrobial peptide (CAMP) resistance - Rhodococcus opacus B4
KEGG pathway rop01503
Organism: Rhodococcus opacus B4 (Prokaryotes > Bacteria > Actinomycetota > Rhodococcus)
Derived from the reference map by orthology, which does not show that the pathway is active here.
Class: Human Diseases > Drug resistance: antimicrobial

Interactions and regulation (reference wiring, genes placed by orthology)
ROP_39640 [lpxA] activates KDO2-lipid A.

Genes
ROP_56510: hypothetical protein [K01448; EC 3.5.1.28]
ROP_34720: putative N-acetylmuramoyl-L-alanine amidase [K01448; EC 3.5.1.28]
ROP_60390: S1C family peptidase [K04771; EC 3.4.21.107]
ROP_35050: peptidyl-prolyl cis-trans isomerase [K03767; EC 5.2.1.8]
ROP_39640: putative acetyltransferase [K00677; EC 2.3.1.129]
